One subsystem of BiGGr 562_13960, a genome-scale metabolic model of Escherichia coli (genome 562.13960): 49 reactions and 94 genes.
The model file names no subsystems; reactions are grouped by the subsystem or pathway that their identifiers have in BiGG, VMH, KEGG or MetaCyc, so a group may be only a fragment of its pathway.

1. glycerol-3-phosphate dehydrogenase (ubiquinone-8)
   sn-glycerol 3-phosphate(2-) + ubiquinone-8 -> glycerone phosphate(2-) + ubiquinol-8  (cytosol)
   Genes: (JNBFECAK_02243 and JNBFECAK_02242 and JNBFECAK_02241) or JNBFECAK_03409

2. gamma-butyrobetainyl-CoA: carnitine CoA transferase, EC 2.8.3.21
   gamma-butyrobetainyl-CoA(3-) + (R)-carnitine <-> (R)-carnitinyl-CoA(3-) + 4-(trimethylammonio)butanoate  (cytosol)
   Genes: JNBFECAK_00035

3. crotonobetainyl-CoA: carnitine CoA transferase, EC 2.8.3.21
   (R)-carnitine + (E)-4-(trimethylammonio)but-2-enoyl-CoA(3-) <-> (R)-carnitinyl-CoA(3-) + (E)-4-(trimethylammonio)but-2-enoate  (cytosol)
   Genes: JNBFECAK_00035

4. Carnityl-CoA dehydratse, EC 4.2.1.149
   (R)-carnitinyl-CoA(3-) <-> (E)-4-(trimethylammonio)but-2-enoyl-CoA(3-) + H2O  (cytosol)
   Genes: JNBFECAK_00033

5. carnitine-CoA racemase, EC 5.1.1
   (R)-carnitinyl-CoA(3-) <-> (S)-carnitinyl-CoA(3-)  (cytosol)
   Genes: JNBFECAK_00033

6. Crotonobetaine-CoA Ligase
   ATP(4-) + coenzyme A(4-) + (E)-4-(trimethylammonio)but-2-enoate -> ADP(3-) + (E)-4-(trimethylammonio)but-2-enoyl-CoA(3-) + phosphate  (cytosol)
   Genes: JNBFECAK_00034

7. ATP synthase (four protons for one ATP) (periplasm), EC 3.6.3.14
   ADP(3-) [cytosol] + 4 hydron [periplasm] + phosphate [cytosol] <-> ATP(4-) [cytosol] + H2O [cytosol] + 3 hydron [cytosol]
   Genes: (JNBFECAK_03733 and JNBFECAK_03725 and JNBFECAK_03727 and JNBFECAK_03729 and JNBFECAK_03728 and JNBFECAK_03726 and JNBFECAK_03732 and JNBFECAK_03730 and JNBFECAK_03731) or (JNBFECAK_03725 and JNBFECAK_03727 and JNBFECAK_03729 and JNBFECAK_03728 and JNBFECAK_03726 and JNBFECAK_03732 and JNBFECAK_03730 and JNBFECAK_03731)

8. polyphosphate kinase
   ATP(4-) + diphosphate(3-) -> ADP(3-) + triphosphate(4-)  (cytosol)
   Genes: JNBFECAK_02498

9. polyphosphate kinase
   ATP(4-) + phosphate -> ADP(3-) + diphosphate(3-)  (cytosol)
   Genes: JNBFECAK_02498

10. D-Carnitine-CoA Ligase
   ATP(4-) + coenzyme A(4-) + (S)-carnitine -> ADP(3-) + (S)-carnitinyl-CoA(3-) + phosphate  (cytosol)
   Genes: JNBFECAK_00034

11. Carnitine-CoA Ligase
   ATP(4-) + coenzyme A(4-) + (R)-carnitine -> ADP(3-) + (R)-carnitinyl-CoA(3-) + phosphate  (cytosol)
   Genes: JNBFECAK_00036

12. NADH dehydrogenase (demethylmenaquinone-8 & 0 protons)
   2-demethylmenaquinone-8 + hydron + NADH(2-) -> 2-demethylmenaquinol-8 + NAD(1-)  (cytosol)
   Genes: JNBFECAK_01156 or JNBFECAK_01055 or JNBFECAK_00043 or JNBFECAK_03707

13. Trimethylamine N-oxide reductase (demethylmenaquinol 8)
   2-demethylmenaquinol-8 + hydron + trimethylamine N-oxide -> 2-demethylmenaquinone-8 + H2O + trimethylammonium  (cytosol)
   Genes: JNBFECAK_00945 and JNBFECAK_00946 and JNBFECAK_00944

14. glycerol-3-phosphate dehydrogenase (demethylmenaquinone-8), EC 1.1.99.5
   2-demethylmenaquinone-8 + sn-glycerol 3-phosphate(2-) -> 2-demethylmenaquinol-8 + glycerone phosphate(2-)  (cytosol)
   Genes: JNBFECAK_02243 and JNBFECAK_02242 and JNBFECAK_02241

15. Dimethyl sulfoxide reductase (Demethylmenaquinol 8)
   2-demethylmenaquinol-8 + dimethyl sulfoxide -> 2-demethylmenaquinone-8 + dimethyl sulfide + H2O  (cytosol)
   Genes: JNBFECAK_00945 and JNBFECAK_00946 and JNBFECAK_00944

16. NADPH Quinone Reductase (2-Demethylmenaquinone-8)
   2-demethylmenaquinone-8 + hydron + NADPH(4-) -> 2-demethylmenaquinol-8 + NADP(3-)  (cytosol)
   Genes: JNBFECAK_03015

17. Trimethylamine N-oxide reductase (demethylmenaquinol 8) (periplasm)
   2-demethylmenaquinol-8 [cytosol] + hydron [periplasm] + trimethylamine N-oxide [periplasm] -> 2-demethylmenaquinone-8 [cytosol] + H2O [periplasm] + trimethylammonium [periplasm]
   Genes: (JNBFECAK_01048 and JNBFECAK_01047) or (JNBFECAK_01878 and JNBFECAK_01879)

18. Hydrogenase (Demethylmenaquinone-8: 2 protons) (periplasm), EC 1.18.99.1
   2-demethylmenaquinone-8 [cytosol] + dihydrogen [cytosol] + 2 hydron [cytosol] -> 2-demethylmenaquinol-8 [cytosol] + 2 hydron [periplasm]
   Genes: (JNBFECAK_01023 and JNBFECAK_01024 and JNBFECAK_01022) or (JNBFECAK_02984 and JNBFECAK_02987 and JNBFECAK_02986 and JNBFECAK_02985)

19. Dimethyl sulfoxide reductase (Demethylmenaquinol 8) (periplasm)
   2-demethylmenaquinol-8 [cytosol] + dimethyl sulfoxide [periplasm] -> 2-demethylmenaquinone-8 [cytosol] + dimethyl sulfide [periplasm] + H2O [periplasm]
   Genes: JNBFECAK_01878 and JNBFECAK_01879

20. NADH dehydrogenase (demethylmenaquinone-8 & 3 protons) (periplasm), EC 1.6.5.3
   2-demethylmenaquinone-8 [cytosol] + 4 hydron [cytosol] + NADH(2-) [cytosol] -> 2-demethylmenaquinol-8 [cytosol] + 3 hydron [periplasm] + NAD(1-) [cytosol]
   Genes: JNBFECAK_02281 and JNBFECAK_02279 and JNBFECAK_02286 and JNBFECAK_02284 and JNBFECAK_02280 and JNBFECAK_02290 and JNBFECAK_02278 and JNBFECAK_02289 and JNBFECAK_02285 and JNBFECAK_02283 and JNBFECAK_02288 and JNBFECAK_02282 and JNBFECAK_02287

21. NAD(P) transhydrogenase (periplasm), EC 1.6.1.1
   2 hydron [periplasm] + NADH(2-) [cytosol] + NADP(3-) [cytosol] -> 2 hydron [cytosol] + NAD(1-) [cytosol] + NADPH(4-) [cytosol]
   Genes: JNBFECAK_01604 and JNBFECAK_01605

22. NADH dehydrogenase (menaquinone-8 & 0 protons)
   hydron + menaquinone-8 + NADH(2-) -> menaquinol-8 + NAD(1-)  (cytosol)
   Genes: JNBFECAK_01156 or JNBFECAK_03707 or JNBFECAK_00043 or JNBFECAK_01055

23. Dimethyl sulfoxide reductase (Menaquinol 8)
   dimethyl sulfoxide + menaquinol-8 -> dimethyl sulfide + H2O + menaquinone-8  (cytosol)
   Genes: (JNBFECAK_01591 and JNBFECAK_01592 and JNBFECAK_01590 and JNBFECAK_01589) or (JNBFECAK_00945 and JNBFECAK_00946 and JNBFECAK_00944)

24. glycerol-3-phosphate dehydrogenase (menaquinone-8)
   sn-glycerol 3-phosphate(2-) + menaquinone-8 -> glycerone phosphate(2-) + menaquinol-8  (cytosol)
   Genes: JNBFECAK_02243 and JNBFECAK_02242 and JNBFECAK_02241

25. Trimethylamine N-oxide reductase (menaquinol 8)
   hydron + menaquinol-8 + trimethylamine N-oxide -> H2O + menaquinone-8 + trimethylammonium  (cytosol)
   Genes: (JNBFECAK_00945 and JNBFECAK_00946 and JNBFECAK_00944) or (JNBFECAK_01591 and JNBFECAK_01592 and JNBFECAK_01590 and JNBFECAK_01589)

26. Hydrogenase (menaquinone8: 2 protons) (periplasm)
   dihydrogen [cytosol] + 2 hydron [cytosol] + menaquinone-8 [cytosol] -> 2 hydron [periplasm] + menaquinol-8 [cytosol]
   Genes: (JNBFECAK_01023 and JNBFECAK_01024 and JNBFECAK_01022) or (JNBFECAK_02984 and JNBFECAK_02987 and JNBFECAK_02986 and JNBFECAK_02985)

27. Trimethylamine N-oxide reductase (menaquinol 8) (periplasm)
   hydron [periplasm] + menaquinol-8 [cytosol] + trimethylamine N-oxide [periplasm] -> H2O [periplasm] + menaquinone-8 [cytosol] + trimethylammonium [periplasm]
   Genes: (JNBFECAK_01048 and JNBFECAK_01047) or (JNBFECAK_01878 and JNBFECAK_01879)

28. L-Lactate dehydrogenase (menaquinone), EC 1.1.2.3
   (S)-lactate + menaquinone-8 -> menaquinol-8 + pyruvate  (cytosol)
   Genes: (JNBFECAK_00306 and JNBFECAK_00308 and JNBFECAK_00307) or JNBFECAK_03598

29. Dimethyl sulfoxide reductase (Menaquinol 8) (periplasm)
   dimethyl sulfoxide [periplasm] + menaquinol-8 [cytosol] -> dimethyl sulfide [periplasm] + H2O [periplasm] + menaquinone-8 [cytosol]
   Genes: JNBFECAK_01878 and JNBFECAK_01879

30. NADPH Quinone Reductase (Menaquinone-8)
   hydron + menaquinone-8 + NADPH(4-) -> menaquinol-8 + NADP(3-)  (cytosol)
   Genes: JNBFECAK_03015

31. cytochrome oxidase bd (menaquinol-8: 2 protons) (periplasm)
   2 hydron [cytosol] + menaquinol-8 [cytosol] + 0.5 dioxygen [cytosol] -> H2O [cytosol] + 2 hydron [periplasm] + menaquinone-8 [cytosol]
   Genes: JNBFECAK_01028 and JNBFECAK_01029

32. NADH dehydrogenase (menaquinone-8 & 3 protons) (periplasm), EC 1.6.5.3
   4 hydron [cytosol] + menaquinone-8 [cytosol] + NADH(2-) [cytosol] -> 3 hydron [periplasm] + menaquinol-8 [cytosol] + NAD(1-) [cytosol]
   Genes: JNBFECAK_02281 and JNBFECAK_02279 and JNBFECAK_02286 and JNBFECAK_02284 and JNBFECAK_02280 and JNBFECAK_02290 and JNBFECAK_02278 and JNBFECAK_02289 and JNBFECAK_02285 and JNBFECAK_02283 and JNBFECAK_02288 and JNBFECAK_02282 and JNBFECAK_02287

33. quinol monooxygenase (menaquinol 8)
   menaquinol-8 + 2 dioxygen -> 2 hydron + menaquinone-8 + 2 superoxide  (cytosol)
   Genes: JNBFECAK_03016

34. nitrite Reductase (NADH), EC 1.7.1.15, 1.7.1.4
   5 hydron + 3 NADH(2-) + nitrite -> 2 H2O + 3 NAD(1-) + ammonium  (cytosol)
   Genes: JNBFECAK_03351 and JNBFECAK_03350

35. NAD transhydrogenase, EC 1.6.1.1, 1.6.1.2, 1.6.1.3
   NAD(1-) + NADPH(4-) -> NADH(2-) + NADP(3-)  (cytosol)
   Genes: JNBFECAK_03954

36. NADH dehydrogenase (ubiquinone-8 )
   hydron + NADH(2-) + ubiquinone-8 -> NAD(1-) + ubiquinol-8  (cytosol)
   Genes: JNBFECAK_01156 or JNBFECAK_00043 or JNBFECAK_03707 or JNBFECAK_01055

37. NADH dehydrogenase (ubiquinone-8 & 3 protons) (periplasm), EC 1.6.5.3
   4 hydron [cytosol] + NADH(2-) [cytosol] + ubiquinone-8 [cytosol] -> 3 hydron [periplasm] + NAD(1-) [cytosol] + ubiquinol-8 [cytosol]
   Genes: JNBFECAK_02872

38. cytochrome oxidase bd (ubiquinol-8: 2 protons) (periplasm)
   2 hydron [cytosol] + 0.5 dioxygen [cytosol] + ubiquinol-8 [cytosol] -> H2O [cytosol] + 2 hydron [periplasm] + ubiquinone-8 [cytosol]
   Genes: (JNBFECAK_01028 and JNBFECAK_01029) or (JNBFECAK_00725 and JNBFECAK_00724 and JNBFECAK_00726)

39. NADPH Quinone Reductase (Ubiquinone-8)
   hydron + NADPH(4-) + ubiquinone-8 -> NADP(3-) + ubiquinol-8  (cytosol)
   Genes: JNBFECAK_03015

40. hydrogenase (ubiquinone-8: 2 protons) (periplasm)
   dihydrogen [cytosol] + 2 hydron [cytosol] + ubiquinone-8 [cytosol] -> 2 hydron [periplasm] + ubiquinol-8 [cytosol]
   Genes: (JNBFECAK_01023 and JNBFECAK_01024 and JNBFECAK_01022) or (JNBFECAK_02984 and JNBFECAK_02987 and JNBFECAK_02986 and JNBFECAK_02985) or (JNBFECAK_02713 and JNBFECAK_02714 and JNBFECAK_02715 and JNBFECAK_02711 and JNBFECAK_02712 and JNBFECAK_02710)

41. cytochrome oxidase bo3 (ubiquinol-8: 4 protons) (periplasm)
   4 hydron [cytosol] + 0.5 dioxygen [cytosol] + ubiquinol-8 [cytosol] -> H2O [cytosol] + 4 hydron [periplasm] + ubiquinone-8 [cytosol]
   Genes: JNBFECAK_00428 and JNBFECAK_00427 and JNBFECAK_00425 and JNBFECAK_00426

42. formate dehydrogenase (quinone-8) (periplasm)
   formate [periplasm] + 2 hydron [cytosol] + ubiquinone-8 [cytosol] -> CO2 [periplasm] + hydron [periplasm] + ubiquinol-8 [cytosol]
   Genes: (JNBFECAK_03885 and JNBFECAK_03887 and JNBFECAK_03884) or (JNBFECAK_01475 and JNBFECAK_01478 and JNBFECAK_01477)

43. Formate Dehydrogenase (menaquinone-8) (periplasm)
   formate [periplasm] + 2 hydron [cytosol] + menaquinone-8 [cytosol] -> CO2 [periplasm] + hydron [periplasm] + menaquinol-8 [cytosol]
   Genes: (JNBFECAK_01475 and JNBFECAK_01478 and JNBFECAK_01477) or (JNBFECAK_03885 and JNBFECAK_03887 and JNBFECAK_03884)

44. pyruvate oxidase
   H2O + pyruvate + ubiquinone-8 -> acetate + CO2 + ubiquinol-8  (cytosol)
   Genes: JNBFECAK_00921

45. Glucose dehydrogenase (ubiquinone-8 as acceptor) (periplasm)
   D-glucopyranose [periplasm] + H2O [periplasm] + ubiquinone-8 [cytosol] -> D-gluconate [periplasm] + hydron [periplasm] + ubiquinol-8 [cytosol]
   Genes: JNBFECAK_00119 or JNBFECAK_00887

46. L-Lactate dehydrogenase (ubiquinone), EC 1.1.2.3
   (S)-lactate + ubiquinone-8 -> pyruvate + ubiquinol-8  (cytosol)
   Genes: (JNBFECAK_00308 and JNBFECAK_00306 and JNBFECAK_00307) or JNBFECAK_03598

47. D-lactate dehydrogenase
   (R)-lactate + ubiquinone-8 -> pyruvate + ubiquinol-8  (cytosol)
   Genes: JNBFECAK_02134

48. quinol monooxygenase (Ubiquinol-8)
   2 dioxygen + ubiquinol-8 -> 2 hydron + 2 superoxide + ubiquinone-8  (cytosol)
   Genes: JNBFECAK_03016

49. succinate dehydrogenase (irreversible)
   ubiquinone-8 + succinate(2-) -> fumarate(2-) + ubiquinol-8  (cytosol)
   Genes: JNBFECAK_00713 and JNBFECAK_00714 and JNBFECAK_00715 and JNBFECAK_00716

Genes: JNBFECAK_02243, JNBFECAK_02242, JNBFECAK_02241, JNBFECAK_03409, JNBFECAK_00921, JNBFECAK_01156, JNBFECAK_01055, JNBFECAK_00043, JNBFECAK_03707, JNBFECAK_01591, JNBFECAK_01592, JNBFECAK_01590, JNBFECAK_01589, JNBFECAK_00945, JNBFECAK_00946, JNBFECAK_00944, JNBFECAK_00035, JNBFECAK_00033, JNBFECAK_03954, JNBFECAK_03351, JNBFECAK_03350, JNBFECAK_01604, JNBFECAK_01605, JNBFECAK_01048, JNBFECAK_01047, JNBFECAK_01878, JNBFECAK_01879, JNBFECAK_03733, JNBFECAK_03725, JNBFECAK_03727, JNBFECAK_03729, JNBFECAK_03728, JNBFECAK_03726, JNBFECAK_03732, JNBFECAK_03730, JNBFECAK_03731, JNBFECAK_00119, JNBFECAK_00887, JNBFECAK_01023, JNBFECAK_01024, JNBFECAK_01022, JNBFECAK_02984, JNBFECAK_02987, JNBFECAK_02986, JNBFECAK_02985, JNBFECAK_01028, JNBFECAK_01029, JNBFECAK_00725, JNBFECAK_00724, JNBFECAK_00726, JNBFECAK_00306, JNBFECAK_00308, JNBFECAK_00307, JNBFECAK_03598, JNBFECAK_03015, JNBFECAK_02498, JNBFECAK_02134, JNBFECAK_03016, JNBFECAK_02713, JNBFECAK_02714, JNBFECAK_02715, JNBFECAK_02711, JNBFECAK_02712, JNBFECAK_02710, JNBFECAK_00428, JNBFECAK_00427, JNBFECAK_00425, JNBFECAK_00426, JNBFECAK_00713, JNBFECAK_00714, JNBFECAK_00715, JNBFECAK_00716, JNBFECAK_02872, JNBFECAK_02281, JNBFECAK_02279, JNBFECAK_02286, JNBFECAK_02284, JNBFECAK_02280, JNBFECAK_02290, JNBFECAK_02278, JNBFECAK_02289, JNBFECAK_02285, JNBFECAK_02283, JNBFECAK_02288, JNBFECAK_02282, JNBFECAK_02287, JNBFECAK_00034, JNBFECAK_00036, JNBFECAK_03885, JNBFECAK_03887, JNBFECAK_03884, JNBFECAK_01475, JNBFECAK_01478, JNBFECAK_01477

Subsystem: Oxidative Phosphorylation